Latilactobacillus_curvatus_ELA204100_testmultiplegenomes (TheMEMOLab/SalmonMicrobialGenomeAtlas_SMGA): D-Glutamine and D-glutamate metabolism
Organism: Latilactobacillus curvatus
3 reactions and 3 genes.
The model file names no subsystems; reactions are grouped by the subsystem or pathway that their identifiers have in BiGG, VMH, KEGG or MetaCyc, so a group may be only a fragment of its pathway.

- L-Glutamate <=> D-Glutamate in the cytosol. glutamate racemase (EC 5.1.1.3), encoded by Latilactobacillus_curvatus_ELA204100__testmultiplegenomes.RAST.CDS.1128.
- ATP + D-Glutamate + UDP-N-acetylmuramoyl-L-alanine => ADP + Phosphate + H+ + UDP-N-acetylmuramoyl-L-alanyl-D-glutamate in the cytosol. UDP N acetylmuramoyl L alanine D glutamate ligaseADP forming (EC 6.3.2.9), encoded by Latilactobacillus_curvatus_ELA204100__testmultiplegenomes.RAST.CDS.829.
- ATP + L-Alanine + UDP-N-acetylmuramate => ADP + Phosphate + H+ + UDP-N-acetylmuramoyl-L-alanine in the cytosol. UDP N acetylmuramate L alanine ligase ADP forming (EC 6.3.2.8), encoded by Latilactobacillus_curvatus_ELA204100__testmultiplegenomes.RAST.CDS.941.

Genes: Latilactobacillus_curvatus_ELA204100__testmultiplegenomes.RAST.CDS.1128, Latilactobacillus_curvatus_ELA204100__testmultiplegenomes.RAST.CDS.829, Latilactobacillus_curvatus_ELA204100__testmultiplegenomes.RAST.CDS.941